Energy Metabolism in an organism or community that the file does not name
Subsystem of CHCC4895 (Chrats-Melkonian/mi_cheese), a genome-scale metabolic model of an organism or community that the file does not name. It holds 3 reactions and 1 gene.
The model file names no subsystems; reactions are grouped by the subsystem or pathway that their identifiers have in BiGG, VMH, KEGG or MetaCyc, so a group may be only a fragment of its pathway.

reaction | equation | compartment | EC | gene rule | PMID
Flavodoxin : nadp reductase | 2 Flavodoxin reduced + H+ + NADH + 2 NADP+ ⇌ 2 Flavodoxin semi oxidized + NAD+ + 2 NADPH | cytosol | - | - | -
Rubredoxin oxidoreductase | NADH + 2 Rubredoxin oxidized → H+ + NAD+ + 2 Rubredoxin reduced | cytosol | - | CHCC4895_ID_2_48 | -
Rubredoxin oxygen reductase | 4 H+ + O2 + 4 Rubredoxin reduced → 2 H2O + 4 Rubredoxin oxidized | cytosol | - | - | -